One subsystem of Lactobacillus_reuteri_CF48_3A_ (opencobra/cobratoolbox), a genome-scale metabolic model of Limosilactobacillus reuteri CF48-3A: 4 reactions and 3 genes.

reaction | equation | compartment | EC | gene rule | PMID
glutamate racemase | D-Glutamate <-> L-glutamate(1-) | cytosol | 5.1.1.3 | 525341.3.peg.1492 | -
glutamine synthetase | ATP + L-glutamate(1-) + Ammonium -> H+ + phosphate + ADP + L-glutamine | cytosol | 6.3.1.2 | 525341.3.peg.1836 | -
glutaminase | H2O + L-glutamine -> L-glutamate(1-) + Ammonium | cytosol | 1.4.1.13, 1.4.7.1, 3.5.1.2 | 525341.3.peg.1051 | -
glutamate dehydrogenase (NADP) | H2O + NADP+ + L-glutamate(1-) <-> H+ + NADPH + 2-Oxoglutarate + Ammonium | cytosol | 1.4.1.13, 1.4.1.3, 1.4.1.4 | - | -

Genes: 525341.3.peg.1836, 525341.3.peg.1051, 525341.3.peg.1492

Subsystem: Glutamate metabolism